Arginine and Ornithine Degradation in Zymomonas mobilis subsp. mobilis ZM4 = ATCC 31821
Subsystem of Zymomonas_mobilis_subsp._mobilis_ZM4_SEED_model (yw595/SEED), a genome-scale metabolic model of Zymomonas mobilis subsp. mobilis ZM4 = ATCC 31821. It holds 5 reactions and 5 genes.

1. succinyl-CoA:L-arginine N2-succinyltransferase (rxn00601), EC 2.3.1.109
   L-Arginine + Succinyl-CoA => CoA + H+ + N2-Succinyl-L-arginine  (cytosol)
   Genes: peg.1153

2. N2-succinyl-L-arginine iminohydrolase (decarboxylating) (rxn02927), EC 3.5.3.23
   2 H2O + 2 H+ + N2-Succinyl-L-arginine => CO2 + 2 NH3 + N2-Succinyl-L-ornithine  (cytosol)
   Genes: peg.364

3. N-succinyl-L-glutamate 5-semialdehyde:NAD+ oxidoreductase (rxn03422), EC 1.2.1.71
   H2O + NAD + N-Succinyl-L-glutamate 5-semialdehyde <=> NADH + 2 H+ + N-Succinyl-L-glutamate  (cytosol)
   Genes: peg.467

4. L-Arginine amidinohydrolase (rxn00394), EC 3.5.3.1
   H2O + L-Arginine <=> Ornithine + Urea  (cytosol)
   Genes: peg.928

5. L-Ornithine ammonia-lyase(cyclizing) (rxn00471), EC 4.3.1.12
   Ornithine => NH3 + H+ + L-Proline  (cytosol)
   Genes: peg.1387

Genes: peg.1153, peg.467, peg.364, peg.928, peg.1387